Lysine biosynthesis in an organism or community that the file does not name
Subsystem of Mitsuokella_SEED_model (itsamit/BovineGut), a genome-scale metabolic model of an organism or community that the file does not name. It holds 10 reactions and 5 genes.
The model file names no subsystems; reactions are grouped by the subsystem or pathway that their identifiers have in BiGG, VMH, KEGG or MetaCyc, so a group may be only a fragment of its pathway.

reaction | equation | compartment | EC | gene rule | PMID
rxn01972_c0: N6-Acetyl-LL-2,6-diaminoheptanedioate amidohydrolase | H2O + N-acetyl-LL-2,6-diaminopimelate ⇌ Acetate + LL-2,6-Diaminopimelate | cytosol_0 | 3.5.1.47 | fig|6666666.1104745.peg.1316 | -
rxn01974_c0: LL-2,6-Diaminoheptanedioate 2-epimerase | LL-2,6-Diaminopimelate ⇌ meso-2,6-Diaminopimelate | cytosol_0 | 5.1.1.7 | fig|6666666.1104745.peg.635 | -
rxn01991_c0: meso-2,6-diaminoheptanedioate:NADP+ oxidoreductase (deaminating) | H2O + NADP + meso-2,6-Diaminopimelate ⇌ NADPH + NH3 + H+ + L-2-Amino-6-oxopimelate | cytosol_0 | 1.4.1.16 | fig|6666666.1104745.peg.2056 | -
rxn00313_c0: meso 2 6 diaminoheptanedioate carboxy lyase L lysine forming | H+ + meso-2,6-Diaminopimelate ⇌ CO2 + L-Lysine | cytosol_0 | 4.1.1.20 | fig|6666666.1104745.peg.2110 | -
rxn02011_c0: UDP N acetylmuramoyl L alanyl D glutamate L meso 2 6 diaminoheptanedioate gamma ligase ADP forming | ATP + UDP-N-acetylmuramoyl-L-alanyl-D-glutamate + meso-2,6-Diaminopimelate → ADP + UDP-N-acetylmuramoyl-L-alanyl-D-gamma-glutamyl-meso-2-6-diaminopimelate + Phosphate + H+ | cytosol_0 | 6.3.2.13 | unknown gene | -
rxn03164_c0: UDP N acetylmuramoyl L alanyl D glutamyl meso 2 6 diaminoheptanedioate D alanyl D alanine ligaseADP forming | ATP + UDP-N-acetylmuramoyl-L-alanyl-D-gamma-glutamyl-meso-2-6-diaminopimelate + Ala-Ala → Phosphate + H+ + UDP-N-acetylmuramoyl-L-alanyl-D-glutamyl-6-carboxy-L-lysyl-D-alanyl- D-alanine + ADP | cytosol_0 | 6.3.2.10, 6.3.2.15 | unknown gene | -
rxn07441_c0: LL-2,6-diaminoheptanedioate:2-oxoglutarate aminotransferase | 2-Oxoglutarate + LL-2,6-Diaminopimelate ⇌ H2O + L-Glutamate + H+ + tetrahydrodipicolinate | cytosol_0 | 2.6.1.83 | fig|6666666.1104745.peg.993 | -
rxn03012_c0: rxn03012 | H2O + H+ + tetrahydrodipicolinate → L-2-Amino-6-oxopimelate | cytosol_0 | 3.5.99.- | unknown gene | -
rxn39451_c0: 2,3,4,5-tetrahydrodipicolinate:NAD+ 4-oxidoreductase | H2O + NAD + tetrahydrodipicolinate ⇌ NADH + H+ + (2S,4S)-4-Hydroxy-2,3,4,5-tetrahydrodipicolinate | cytosol_0 | 1.17.1.8 | - | -
rxn40037_c0: L-aspartate-4-semialdehyde hydro-lyase [adding pyruvate and cyclizing; (2S,4S)-4-hydroxy-2,3,4,5-tetrahydrodipicolinate-forming] | Pyruvate + L-Aspartate4-semialdehyde ⇌ (2S,4S)-4-Hydroxy-2,3,4,5-tetrahydrodipicolinate + H2O + H+ | cytosol_0 | 4.3.3.7 | - | -